Cardiolipin Biosynthesis CL(22:6(4Z,7Z,10Z,13Z,16Z,19Z)/18:0/18:0/18:1(9Z)) (SMP0319631)

Organism: Mus musculus
Category: Metabolite Pathway / Metabolic

Summary
Cardiolipin (CL) is an important component of the inner mitochondrial membrane where it constitutes about 20% of the total lipid composition. It is essential for the optimal function of numerous enzymes that are involved in mitochondrial energy metabolism (Wikipedia). Cardiolipin biosynthesis occurs mainly in the mitochondria, but there also exists an alternative synthesis route for CDP-diacylglycerol that takes place in the endoplasmic reticulum. This second route may supplement this pathway. All membrane-localized enzymes are coloured dark green in the image. First, dihydroxyacetone phosphate (or glycerone phosphate) from glycolysis is used by the cytosolic enzyme glycerol-3-phosphate dehydrogenase [NAD(+)] to synthesize sn-glycerol 3-phosphate. Second, the mitochondrial outer membrane enzyme glycerol-3-phosphate acyltransferase esterifies an acyl-group to the sn-1 position of sn-glycerol 3-phosphate to form 1-acyl-sn-glycerol 3-phosphate (lysophosphatidic acid or LPA). Third, the enzyme 1-acyl-sn-glycerol-3-phosphate acyltransferase converts LPA into phosphatidic acid (PA or 1,2-diacyl-sn-glycerol 3-phosphate) by esterifying an acyl-group to the sn-2 position of the glycerol backbone. PA is then transferred to the inner mitochondrial membrane to continue cardiolipin synthesis. Fourth, magnesium-dependent phosphatidate cytidylyltransferase catalyzes the conversion of PA into CDP-diacylglycerol. Fifth, CDP-diacylglycerol--glycerol-3-phosphate 3-phosphatidyltransferase synthesizes phosphatidylglycerophosphate (PGP). Sixth, phosphatidylglycerophosphatase and protein-tyrosine phosphatase dephosphorylates PGP to form phosphatidylglycerol (PG). Last, cardiolipin synthase catalyzes the synthesis of cardiolipin by transferring a phosphatidyl group from a second CDP-diacylglycerol to PG. It requires a divalent metal cation cofactor.

Proteins
Glycerol-3-phosphate dehydrogenase [NAD(+)], cytoplasmic (Gpd1, P13707); Glycerol-3-phosphate dehydrogenase [NAD(+)], cytoplasmic (Gpd1, Q5DTS5); 1-Acyl-sn-glycerol-3-phosphate acyltransferase epsilon (Agpat5, Q9D1E8); 1-acyl-sn-glycerol-3-phosphate acyltransferase epsilon (Agpat5, Q8CGN6); Phosphatidate cytidylyltransferase 2 (Cds2, Q99L43); Phosphatidate cytidylyltransferase 2 (Cds2, Q6NSU1); CDP-diacylglycerol--glycerol-3-phosphate 3-phosphatidyltransferase, mitochondrial (Pgs1, Q8BHF7); CDP-diacylglycerol--glycerol-3-phosphate 3-phosphatidyltransferase, mitochondrial (Pgs1, Q8R4R7); Phosphatidylglycerophosphatase and protein-tyrosine phosphatase 1 (Ptpmt1, Q66GT5); Phosphatidylglycerophosphatase and protein-tyrosine phosphatase 1 (Ptpmt1, Q9D622); Glycerol-3-phosphate acyltransferase; Cardiolipin synthase

Genes in the diagram
Gpam, Crls1

Metabolites
CDP-DG(18:0/18:1(9Z)); CDP-DG(22:6(4Z,7Z,10Z,13Z,16Z,19Z)/18:0); Coenzyme A; Cytidine monophosphate; Cytidine triphosphate; Dihydroxyacetone phosphate; Docosahexaenoyl-CoA; Glycerol 3-phosphate; Hydrogen Ion; LysoPA(22:6(4Z,7Z,10Z,13Z,16Z,19Z)/0:0); NAD; NADH; PA(22:6(4Z,7Z,10Z,13Z,16Z,19Z)/18:0); PG(16:0/16:0); PGP(22:6(4Z,7Z,10Z,13Z,16Z,19Z)/18:0); Phosphate; Pyrophosphate; Stearoyl-CoA; Water

Reactions among these elements
1. Dihydroxyacetone phosphate + NADH => Glycerol 3-phosphate + NAD; catalyst: Glycerol-3-phosphate dehydrogenase [NAD(+)], cytoplasmic (Gpd1)
2. Docosahexaenoyl-CoA + Glycerol 3-phosphate => Coenzyme A + LysoPA(22:6(4Z,7Z,10Z,13Z,16Z,19Z)/0:0); catalyst: Glycerol-3-phosphate acyltransferase (Gpam)
3. LysoPA(22:6(4Z,7Z,10Z,13Z,16Z,19Z)/0:0) + Stearoyl-CoA => PA(22:6(4Z,7Z,10Z,13Z,16Z,19Z)/18:0) + Coenzyme A; catalyst: 1-Acyl-sn-glycerol-3-phosphate acyltransferase epsilon (Agpat5)
4. Cytidine triphosphate + PA(22:6(4Z,7Z,10Z,13Z,16Z,19Z)/18:0) => Pyrophosphate + CDP-DG(22:6(4Z,7Z,10Z,13Z,16Z,19Z)/18:0); catalyst: Phosphatidate cytidylyltransferase 2 (Cds2)
5. CDP-DG(22:6(4Z,7Z,10Z,13Z,16Z,19Z)/18:0) + Glycerol 3-phosphate => PGP(22:6(4Z,7Z,10Z,13Z,16Z,19Z)/18:0) + Cytidine monophosphate; catalyst: CDP-diacylglycerol--glycerol-3-phosphate 3-phosphatidyltransferase, mitochondrial (Pgs1)

References
PMID 3027100, PMID 3755721, PMID 3015943, PMID 1721057, PMID 16682971, PMID 16141072